Mus musculus (SchroederLabWSU/ecMMU1868-TPS): Drug metabolism (part 10 of 12)
Organism: Mus musculus
1421 reactions and 65 genes.

reaction | equation | compartment | EC | gene rule | PMID
Uptake of acetaminophen by enterocytes | acetaminophen/paracetamol [extracellular] -> acetaminophen/paracetamol [cytoplasm] | several | - | - | -
Uptake of acetaminophen by enterocytes (reversible) | acetaminophen/paracetamol [cytoplasm] -> acetaminophen/paracetamol [extracellular] | several | - | - | -
Uptake of acetaminophen by the hepatocytes | acetaminophen/paracetamol [extracellular] + Adenosine Triphosphate [cytoplasm] + Water [cytoplasm] + 0.645428 prot_Q9CVX4 [cytoplasm] -> acetaminophen/paracetamol [cytoplasm] + Adenosine Diphosphate [cytoplasm] + Proton [cytoplasm] + Orthophosphate [cytoplasm] | several | - | Abcc3 | -
ACMPitr | acetaminophen/paracetamol [cytoplasm] -> acetaminophen/paracetamol [endoplasmic_reticulum] | several | - | - | -
ACMPitr (reversible) | acetaminophen/paracetamol [endoplasmic_reticulum] -> acetaminophen/paracetamol [cytoplasm] | several | - | - | -
Efflux of acetaminophen by P-gp from the enterocytes into lumen | acetaminophen/paracetamol [cytoplasm] + Adenosine Triphosphate [cytoplasm] + Water [cytoplasm] + 0.674626 prot_A0A0G2JF49 [cytoplasm] -> acetaminophen/paracetamol [extracellular] + Adenosine Diphosphate [cytoplasm] + Proton [cytoplasm] + Orthophosphate [cytoplasm] | several | - | Abcb1b | -
NAPQIhr | acetaminophen/paracetamol [endoplasmic_reticulum] + Proton [endoplasmic_reticulum] + Nicotinamide Adenine Dinucleotide Phosphate - Reduced [endoplasmic_reticulum] + Oxygen [endoplasmic_reticulum] + 0.915963 prot_standard [cytoplasm] -> 2 Water [endoplasmic_reticulum] + Nicotinamide Adenine Dinucleotide Phosphate [endoplasmic_reticulum] + NAPQI [endoplasmic_reticulum] | several | - | - | -
Uptake of allopurinol by the enterocytes | allopurinol [extracellular] + Sodium [extracellular] + 13.2849 prot_E9PXX9 [cytoplasm] -> allopurinol [cytoplasm] + Sodium [cytoplasm] | several | - | Slc28a1 | -
Oxidation of allopurinol to oxypurinol in hepatocytes | allopurinol + Water + Oxygen + 2.83689 prot_Q3TP30 -> Hydrogen Peroxide + oxypurinol | cytoplasm | - | Xdh | -
Release of oxypurinol into portal blood | Proton [cytoplasm] + oxypurinol [cytoplasm] -> Proton [extracellular] + oxypurinol [extracellular] | several | - | - | -
Release of oxypurinol into portal blood (reversible) | Proton [extracellular] + oxypurinol [extracellular] -> Proton [cytoplasm] + oxypurinol [cytoplasm] | several | - | - | -
Uptake of oxypurinol by hepatocytes (reversible) | oxypurinol [cytoplasm] + 0.618532 prot_A0A3B2WD85 [cytoplasm] -> oxypurinol [extracellular] | several | - | Slc22a7 | -
Uptake of oxypurinol by hepatocytes | oxypurinol [extracellular] + 0.618532 prot_A0A3B2WD85 [cytoplasm] -> oxypurinol [cytoplasm] | several | - | Slc22a7 | -
Oxidation of allopurinol to oxypurinol in hepatocytes | allopurinol + Water + Oxygen + 1.91106 prot_O54754 -> Hydrogen Peroxide + oxypurinol | cytoplasm | - | Aox1 | -
Uptake of allopurinol by the hepatocytes (reversible) | allopurinol [cytoplasm] + 0.364997 prot_A0A3B2WD85 [cytoplasm] -> allopurinol [extracellular] | several | - | Slc22a7 | -
Uptake of allopurinol by the enterocytes | allopurinol [extracellular] + Sodium [extracellular] + 1.45119 prot_C1PHX7 [cytoplasm] -> allopurinol [cytoplasm] + Sodium [cytoplasm] | several | - | Slc28a2 | -
Uptake of allopurinol by the enterocytes | allopurinol [extracellular] + Sodium [extracellular] + 0.340291 prot_D6RFS6 [cytoplasm] -> allopurinol [cytoplasm] + Sodium [cytoplasm] | several | - | Slc28a3 | -
Uptake of allopurinol by the enterocytes | allopurinol [extracellular] + Proton [extracellular] + 0.340291 prot_D6RFS6 [cytoplasm] -> allopurinol [cytoplasm] + Proton [cytoplasm] | several | - | Slc28a3 | -
Uptake of allopurinol by the hepatocytes | allopurinol [extracellular] + 0.364997 prot_A0A3B2WD85 [cytoplasm] -> allopurinol [cytoplasm] | several | - | Slc22a7 | -
Alternative pathway for formation of AM19 from AM1 in hepatocytes | AM1 (cyclosporine) [endoplasmic_reticulum] + Proton [endoplasmic_reticulum] + Nicotinamide Adenine Dinucleotide Phosphate - Reduced [endoplasmic_reticulum] + Oxygen [endoplasmic_reticulum] + 0.13059 prot_D3Z707 [cytoplasm] -> AM19 (cyclosporine) [endoplasmic_reticulum] + Water [endoplasmic_reticulum] + Nicotinamide Adenine Dinucleotide Phosphate [endoplasmic_reticulum] | several | - | Cyp3a25 | -
AM19CSitr | AM19 (cyclosporine) [endoplasmic_reticulum] -> AM19 (cyclosporine) [cytoplasm] | several | - | - | -
AM19CSitr (reversible) | AM19 (cyclosporine) [cytoplasm] -> AM19 (cyclosporine) [endoplasmic_reticulum] | several | - | - | -
Efflux of AM19-cyclosporine into bile | AM19 (cyclosporine) [cytoplasm] + Adenosine Triphosphate [cytoplasm] + Water [cytoplasm] -> Adenosine Diphosphate [cytoplasm] + AM19 (cyclosporine) [extracellular] + Proton [cytoplasm] + Orthophosphate [cytoplasm] | several | - | - | -
Efflux of AM19-cyclosporine into hepatic vein (reversible) | AM19 (cyclosporine) [extracellular] -> AM19 (cyclosporine) [cytoplasm] | several | - | - | -
Efflux of AM19-cyclosporine into hepatic vein | AM19 (cyclosporine) [cytoplasm] -> AM19 (cyclosporine) [extracellular] | several | - | - | -
Alternative pathway for formation of AM19 from AM1 in hepatocytes | AM1 (cyclosporine) [endoplasmic_reticulum] + Proton [endoplasmic_reticulum] + Nicotinamide Adenine Dinucleotide Phosphate - Reduced [endoplasmic_reticulum] + Oxygen [endoplasmic_reticulum] + 0.526455 prot_Q3UW87 [cytoplasm] -> AM19 (cyclosporine) [endoplasmic_reticulum] + Water [endoplasmic_reticulum] + Nicotinamide Adenine Dinucleotide Phosphate [endoplasmic_reticulum] | several | - | Cyp3a13 | -
Alternative pathway for formation of AM19 from AM1 in hepatocytes | AM1 (cyclosporine) [endoplasmic_reticulum] + Proton [endoplasmic_reticulum] + Nicotinamide Adenine Dinucleotide Phosphate - Reduced [endoplasmic_reticulum] + Oxygen [endoplasmic_reticulum] + 0.357375 prot_Q2KHL4 [cytoplasm] -> AM19 (cyclosporine) [endoplasmic_reticulum] + Water [endoplasmic_reticulum] + Nicotinamide Adenine Dinucleotide Phosphate [endoplasmic_reticulum] | several | - | Cyp3a16 | -
Alternative pathway for formation of AM19 from AM1 in hepatocytes | AM1 (cyclosporine) [endoplasmic_reticulum] + Proton [endoplasmic_reticulum] + Nicotinamide Adenine Dinucleotide Phosphate - Reduced [endoplasmic_reticulum] + Oxygen [endoplasmic_reticulum] + 3.34191 prot_Q9EQW4 [cytoplasm] -> AM19 (cyclosporine) [endoplasmic_reticulum] + Water [endoplasmic_reticulum] + Nicotinamide Adenine Dinucleotide Phosphate [endoplasmic_reticulum] | several | - | Cyp3a44 | -
Alternative pathway for formation of AM19 from AM1 in hepatocytes | AM1 (cyclosporine) [endoplasmic_reticulum] + Proton [endoplasmic_reticulum] + Nicotinamide Adenine Dinucleotide Phosphate - Reduced [endoplasmic_reticulum] + Oxygen [endoplasmic_reticulum] + 0.304686 prot_Q3UEN8 [cytoplasm] -> AM19 (cyclosporine) [endoplasmic_reticulum] + Water [endoplasmic_reticulum] + Nicotinamide Adenine Dinucleotide Phosphate [endoplasmic_reticulum] | several | - | Cyp3a11 | -
Alternative pathway for formation of AM19 from AM1 in hepatocytes | AM1 (cyclosporine) [endoplasmic_reticulum] + Proton [endoplasmic_reticulum] + Nicotinamide Adenine Dinucleotide Phosphate - Reduced [endoplasmic_reticulum] + Oxygen [endoplasmic_reticulum] + 0.228801 prot_A0A0G2JE14 [cytoplasm] -> AM19 (cyclosporine) [endoplasmic_reticulum] + Water [endoplasmic_reticulum] + Nicotinamide Adenine Dinucleotide Phosphate [endoplasmic_reticulum] | several | - | Cyp3a59 | -
Alternative pathway for formation of AM19 from AM1 in hepatocytes | AM1 (cyclosporine) [endoplasmic_reticulum] + Proton [endoplasmic_reticulum] + Nicotinamide Adenine Dinucleotide Phosphate - Reduced [endoplasmic_reticulum] + Oxygen [endoplasmic_reticulum] + 1.23229 prot_D3YYZ0 [cytoplasm] -> AM19 (cyclosporine) [endoplasmic_reticulum] + Water [endoplasmic_reticulum] + Nicotinamide Adenine Dinucleotide Phosphate [endoplasmic_reticulum] | several | - | Cyp3a57 | -
Alternative pathway for formation of AM19 from AM1 in hepatocytes | AM1 (cyclosporine) [endoplasmic_reticulum] + Proton [endoplasmic_reticulum] + Nicotinamide Adenine Dinucleotide Phosphate - Reduced [endoplasmic_reticulum] + Oxygen [endoplasmic_reticulum] + 0.224103 prot_Q9JMA7 [cytoplasm] -> AM19 (cyclosporine) [endoplasmic_reticulum] + Water [endoplasmic_reticulum] + Nicotinamide Adenine Dinucleotide Phosphate [endoplasmic_reticulum] | several | - | Cyp3a41b | -
Alternative pathway for formation of AM19 from AM1 in hepatocytes | AM1 (cyclosporine) [endoplasmic_reticulum] + Proton [endoplasmic_reticulum] + Nicotinamide Adenine Dinucleotide Phosphate - Reduced [endoplasmic_reticulum] + Oxygen [endoplasmic_reticulum] + 0.131597 prot_Q9JMA7 [cytoplasm] -> AM19 (cyclosporine) [endoplasmic_reticulum] + Water [endoplasmic_reticulum] + Nicotinamide Adenine Dinucleotide Phosphate [endoplasmic_reticulum] | several | - | Cyp3a41a | -
Oxidation of AM9 to AM19 (cyclosporine) in hepatocytes | AM9 (cyclosporine) [endoplasmic_reticulum] + Proton [endoplasmic_reticulum] + Nicotinamide Adenine Dinucleotide Phosphate - Reduced [endoplasmic_reticulum] + Oxygen [endoplasmic_reticulum] + 0.915963 prot_standard [cytoplasm] -> AM19 (cyclosporine) [endoplasmic_reticulum] + Water [endoplasmic_reticulum] + Nicotinamide Adenine Dinucleotide Phosphate [endoplasmic_reticulum] | several | - | - | -
Oxidation of AM1c to AM1Ac in hepatocytes (alternative mechanism) | AM1c (cyclosporine) [endoplasmic_reticulum] + Oxygen [endoplasmic_reticulum] + 0.915963 prot_standard [cytoplasm] -> AM1Ac (cyclosporine) [endoplasmic_reticulum] + Water [endoplasmic_reticulum] + Proton [endoplasmic_reticulum] | several | - | - | -
AM1ACCSitr (reversible) | AM1Ac (cyclosporine) [endoplasmic_reticulum] -> AM1Ac (cyclosporine) [cytoplasm] | several | - | - | -
AM1ACCSitr | AM1Ac (cyclosporine) [cytoplasm] -> AM1Ac (cyclosporine) [endoplasmic_reticulum] | several | - | - | -
Efflux of AM1Ac-cyclosporine into hepatic vein | AM1Ac (cyclosporine) [cytoplasm] -> AM1Ac (cyclosporine) [extracellular] | several | - | - | -
Efflux of AM1Ac-cyclosporine into hepatic vein (reversible) | AM1Ac (cyclosporine) [extracellular] -> AM1Ac (cyclosporine) [cytoplasm] | several | - | - | -
Formation of AM1A-cyclosporine in hepatocytes | AM1AL (cyclosporine) [endoplasmic_reticulum] + Nicotinamide Adenine Dinucleotide Phosphate - Reduced [endoplasmic_reticulum] + Oxygen [endoplasmic_reticulum] + 0.915963 prot_standard [cytoplasm] -> AM1A (cyclosporine) [endoplasmic_reticulum] + Water [endoplasmic_reticulum] + Nicotinamide Adenine Dinucleotide Phosphate [endoplasmic_reticulum] | several | - | - | -
AM1ACSitr | AM1A (cyclosporine) [endoplasmic_reticulum] -> AM1A (cyclosporine) [cytoplasm] | several | - | - | -
AM1ACSitr (reversible) | AM1A (cyclosporine) [cytoplasm] -> AM1A (cyclosporine) [endoplasmic_reticulum] | several | - | - | -
Efflux of AM1A-cyclosporine into bile | AM1A (cyclosporine) [cytoplasm] + Adenosine Triphosphate [cytoplasm] + Water [cytoplasm] -> Adenosine Diphosphate [cytoplasm] + AM1A (cyclosporine) [extracellular] + Proton [cytoplasm] + Orthophosphate [cytoplasm] | several | - | - | -
Efflux of AM1A (cyclosporine) into portal blood (reversible) | AM1A (cyclosporine) [extracellular] -> AM1A (cyclosporine) [cytoplasm] | several | - | - | -
Efflux of AM1A (cyclosporine) into portal blood | AM1A (cyclosporine) [cytoplasm] -> AM1A (cyclosporine) [extracellular] | several | - | - | -
Formation of AM1AL-cyclosporine in hepatocytes | AM1 (cyclosporine) + Nicotinamide Adenine Dinucleotide Phosphate + 0.915963 prot_standard -> AM1AL (cyclosporine) + Proton + Nicotinamide Adenine Dinucleotide Phosphate - Reduced | cytoplasm | - | - | -
AM1ALCSitr | AM1AL (cyclosporine) [cytoplasm] -> AM1AL (cyclosporine) [endoplasmic_reticulum] | several | - | - | -
AM1ALCSitr (reversible) | AM1AL (cyclosporine) [endoplasmic_reticulum] -> AM1AL (cyclosporine) [cytoplasm] | several | - | - | -
Efflux of AM1AL-cyclosporine into bile | AM1AL (cyclosporine) [cytoplasm] + Adenosine Triphosphate [cytoplasm] + Water [cytoplasm] -> Adenosine Diphosphate [cytoplasm] + AM1AL (cyclosporine) [extracellular] + Proton [cytoplasm] + Orthophosphate [cytoplasm] | several | - | - | -
Efflux of AM1AL (cyclosporine) into portal blood (reversible) | AM1AL (cyclosporine) [extracellular] -> AM1AL (cyclosporine) [cytoplasm] | several | - | - | -
Efflux of AM1AL (cyclosporine) into portal blood | AM1AL (cyclosporine) [cytoplasm] -> AM1AL (cyclosporine) [extracellular] | several | - | - | -
Oxidation of AM1c to AM1c9 in hepatocytes (alternative mechanism) | AM1c (cyclosporine) [endoplasmic_reticulum] + Proton [endoplasmic_reticulum] + Nicotinamide Adenine Dinucleotide Phosphate - Reduced [endoplasmic_reticulum] + Oxygen [endoplasmic_reticulum] + 0.915963 prot_standard [cytoplasm] -> AM1c9 (cyclosporine) [endoplasmic_reticulum] + Water [endoplasmic_reticulum] + Nicotinamide Adenine Dinucleotide Phosphate [endoplasmic_reticulum] | several | - | - | -
AM1C9CSitr | AM1c9 (cyclosporine) [endoplasmic_reticulum] -> AM1c9 (cyclosporine) [cytoplasm] | several | - | - | -
AM1C9CSitr (reversible) | AM1c9 (cyclosporine) [cytoplasm] -> AM1c9 (cyclosporine) [endoplasmic_reticulum] | several | - | - | -
Efflux of AM1c9-cyclosporine into bile | AM1c9 (cyclosporine) [cytoplasm] + Adenosine Triphosphate [cytoplasm] + Water [cytoplasm] -> Adenosine Diphosphate [cytoplasm] + AM1c9 (cyclosporine) [extracellular] + Proton [cytoplasm] + Orthophosphate [cytoplasm] | several | - | - | -
Efflux of AM1c9-cyclosporine into hepatic vein (reversible) | AM1c9 (cyclosporine) [extracellular] -> AM1c9 (cyclosporine) [cytoplasm] | several | - | - | -
Efflux of AM1c9-cyclosporine into hepatic vein | AM1c9 (cyclosporine) [cytoplasm] -> AM1c9 (cyclosporine) [extracellular] | several | - | - | -
Oxidation of cyclosporine to AM1c in hepatocytes | cyclosporine [endoplasmic_reticulum] + Proton [endoplasmic_reticulum] + Nicotinamide Adenine Dinucleotide Phosphate - Reduced [endoplasmic_reticulum] + Oxygen [endoplasmic_reticulum] + 0.915963 prot_standard [cytoplasm] -> AM1c (cyclosporine) [endoplasmic_reticulum] + Water [endoplasmic_reticulum] + Nicotinamide Adenine Dinucleotide Phosphate [endoplasmic_reticulum] | several | - | - | -
AM1CCSitr | AM1c (cyclosporine) [endoplasmic_reticulum] -> AM1c (cyclosporine) [cytoplasm] | several | - | - | -
AM1CCSitr (reversible) | AM1c (cyclosporine) [cytoplasm] -> AM1c (cyclosporine) [endoplasmic_reticulum] | several | - | - | -
Glucuronidation of AM1c in hepatocytes | AM1c (cyclosporine) [endoplasmic_reticulum] + 0.915963 prot_standard [cytoplasm] + Uridine-5'-Diphosphate-Glucuronate [endoplasmic_reticulum] -> AM1c-glucuronide (cyclosporine) [endoplasmic_reticulum] + Proton [endoplasmic_reticulum] + Uridine Diphosphate [endoplasmic_reticulum] | several | - | - | -
AM1CGLCitr (reversible) | AM1c-glucuronide (cyclosporine) [endoplasmic_reticulum] -> AM1c-glucuronide (cyclosporine) [cytoplasm] | several | - | - | -
AM1CGLCitr | AM1c-glucuronide (cyclosporine) [cytoplasm] -> AM1c-glucuronide (cyclosporine) [endoplasmic_reticulum] | several | - | - | -
Efflux of AM1c-glucuronide into bile | AM1c-glucuronide (cyclosporine) [cytoplasm] + Adenosine Triphosphate [cytoplasm] + Water [cytoplasm] -> Adenosine Diphosphate [cytoplasm] + AM1c-glucuronide (cyclosporine) [extracellular] + Proton [cytoplasm] + Orthophosphate [cytoplasm] | several | - | - | -
Efflux of AM1c-cyclosporine into bile | AM1c (cyclosporine) [cytoplasm] + Adenosine Triphosphate [cytoplasm] + Water [cytoplasm] -> Adenosine Diphosphate [cytoplasm] + AM1c (cyclosporine) [extracellular] + Proton [cytoplasm] + Orthophosphate [cytoplasm] | several | - | - | -
Efflux of AM1c-cyclosporine into hepatic vein (reversible) | AM1c (cyclosporine) [extracellular] -> AM1c (cyclosporine) [cytoplasm] | several | - | - | -
Efflux of AM1c-cyclosporine into hepatic vein | AM1c (cyclosporine) [cytoplasm] -> AM1c (cyclosporine) [extracellular] | several | - | - | -
Oxidation of cyclosporine to AM1 in hepatocytes | cyclosporine [endoplasmic_reticulum] + Proton [endoplasmic_reticulum] + Nicotinamide Adenine Dinucleotide Phosphate - Reduced [endoplasmic_reticulum] + Oxygen [endoplasmic_reticulum] + 0.13059 prot_D3Z707 [cytoplasm] -> AM1 (cyclosporine) [endoplasmic_reticulum] + Water [endoplasmic_reticulum] + Nicotinamide Adenine Dinucleotide Phosphate [endoplasmic_reticulum] | several | - | Cyp3a25 | -
AM1CSAitr | AM1 (cyclosporine) [endoplasmic_reticulum] -> AM1 (cyclosporine) [cytoplasm] | several | - | - | -
AM1CSAitr (reversible) | AM1 (cyclosporine) [cytoplasm] -> AM1 (cyclosporine) [endoplasmic_reticulum] | several | - | - | -
Efflux of AM1 (cyclosporine) into portal blood | AM1 (cyclosporine) [cytoplasm] -> AM1 (cyclosporine) [extracellular] | several | - | - | -
Efflux of AM1 (cyclosporine) into portal blood (reversible) | AM1 (cyclosporine) [extracellular] -> AM1 (cyclosporine) [cytoplasm] | several | - | - | -
Efflux of AM1-cyclosporine into bile | AM1 (cyclosporine) [cytoplasm] + Adenosine Triphosphate [cytoplasm] + Water [cytoplasm] -> Adenosine Diphosphate [cytoplasm] + AM1 (cyclosporine) [extracellular] + Proton [cytoplasm] + Orthophosphate [cytoplasm] | several | - | - | -
Oxidation of cyclosporine to AM1 in hepatocytes | cyclosporine [endoplasmic_reticulum] + Proton [endoplasmic_reticulum] + Nicotinamide Adenine Dinucleotide Phosphate - Reduced [endoplasmic_reticulum] + Oxygen [endoplasmic_reticulum] + 0.526455 prot_Q3UW87 [cytoplasm] -> AM1 (cyclosporine) [endoplasmic_reticulum] + Water [endoplasmic_reticulum] + Nicotinamide Adenine Dinucleotide Phosphate [endoplasmic_reticulum] | several | - | Cyp3a13 | -
Oxidation of cyclosporine to AM1 in hepatocytes | cyclosporine [endoplasmic_reticulum] + Proton [endoplasmic_reticulum] + Nicotinamide Adenine Dinucleotide Phosphate - Reduced [endoplasmic_reticulum] + Oxygen [endoplasmic_reticulum] + 0.357375 prot_Q2KHL4 [cytoplasm] -> AM1 (cyclosporine) [endoplasmic_reticulum] + Water [endoplasmic_reticulum] + Nicotinamide Adenine Dinucleotide Phosphate [endoplasmic_reticulum] | several | - | Cyp3a16 | -
Oxidation of cyclosporine to AM1 in hepatocytes | cyclosporine [endoplasmic_reticulum] + Proton [endoplasmic_reticulum] + Nicotinamide Adenine Dinucleotide Phosphate - Reduced [endoplasmic_reticulum] + Oxygen [endoplasmic_reticulum] + 3.34191 prot_Q9EQW4 [cytoplasm] -> AM1 (cyclosporine) [endoplasmic_reticulum] + Water [endoplasmic_reticulum] + Nicotinamide Adenine Dinucleotide Phosphate [endoplasmic_reticulum] | several | - | Cyp3a44 | -
Oxidation of cyclosporine to AM1 in hepatocytes | cyclosporine [endoplasmic_reticulum] + Proton [endoplasmic_reticulum] + Nicotinamide Adenine Dinucleotide Phosphate - Reduced [endoplasmic_reticulum] + Oxygen [endoplasmic_reticulum] + 0.304686 prot_Q3UEN8 [cytoplasm] -> AM1 (cyclosporine) [endoplasmic_reticulum] + Water [endoplasmic_reticulum] + Nicotinamide Adenine Dinucleotide Phosphate [endoplasmic_reticulum] | several | - | Cyp3a11 | -
Oxidation of cyclosporine to AM1 in hepatocytes | cyclosporine [endoplasmic_reticulum] + Proton [endoplasmic_reticulum] + Nicotinamide Adenine Dinucleotide Phosphate - Reduced [endoplasmic_reticulum] + Oxygen [endoplasmic_reticulum] + 0.228801 prot_A0A0G2JE14 [cytoplasm] -> AM1 (cyclosporine) [endoplasmic_reticulum] + Water [endoplasmic_reticulum] + Nicotinamide Adenine Dinucleotide Phosphate [endoplasmic_reticulum] | several | - | Cyp3a59 | -
Oxidation of cyclosporine to AM1 in hepatocytes | cyclosporine [endoplasmic_reticulum] + Proton [endoplasmic_reticulum] + Nicotinamide Adenine Dinucleotide Phosphate - Reduced [endoplasmic_reticulum] + Oxygen [endoplasmic_reticulum] + 1.23229 prot_D3YYZ0 [cytoplasm] -> AM1 (cyclosporine) [endoplasmic_reticulum] + Water [endoplasmic_reticulum] + Nicotinamide Adenine Dinucleotide Phosphate [endoplasmic_reticulum] | several | - | Cyp3a57 | -
Oxidation of cyclosporine to AM1 in hepatocytes | cyclosporine [endoplasmic_reticulum] + Proton [endoplasmic_reticulum] + Nicotinamide Adenine Dinucleotide Phosphate - Reduced [endoplasmic_reticulum] + Oxygen [endoplasmic_reticulum] + 0.224103 prot_Q9JMA7 [cytoplasm] -> AM1 (cyclosporine) [endoplasmic_reticulum] + Water [endoplasmic_reticulum] + Nicotinamide Adenine Dinucleotide Phosphate [endoplasmic_reticulum] | several | - | Cyp3a41b | -
Oxidation of cyclosporine to AM1 in hepatocytes | cyclosporine [endoplasmic_reticulum] + Proton [endoplasmic_reticulum] + Nicotinamide Adenine Dinucleotide Phosphate - Reduced [endoplasmic_reticulum] + Oxygen [endoplasmic_reticulum] + 0.131597 prot_Q9JMA7 [cytoplasm] -> AM1 (cyclosporine) [endoplasmic_reticulum] + Water [endoplasmic_reticulum] + Nicotinamide Adenine Dinucleotide Phosphate [endoplasmic_reticulum] | several | - | Cyp3a41a | -
Oxidation of cyclosporine to AM9 in hepatocytes | cyclosporine [endoplasmic_reticulum] + Proton [endoplasmic_reticulum] + Nicotinamide Adenine Dinucleotide Phosphate - Reduced [endoplasmic_reticulum] + Oxygen [endoplasmic_reticulum] + 0.13059 prot_D3Z707 [cytoplasm] -> AM9 (cyclosporine) [endoplasmic_reticulum] + Water [endoplasmic_reticulum] + Nicotinamide Adenine Dinucleotide Phosphate [endoplasmic_reticulum] | several | - | Cyp3a25 | -
AM9CSAitr | AM9 (cyclosporine) [endoplasmic_reticulum] -> AM9 (cyclosporine) [cytoplasm] | several | - | - | -
AM9CSAitr (reversible) | AM9 (cyclosporine) [cytoplasm] -> AM9 (cyclosporine) [endoplasmic_reticulum] | several | - | - | -
Efflux of AM9-cyclosporine into bile | AM9 (cyclosporine) [cytoplasm] + Adenosine Triphosphate [cytoplasm] + Water [cytoplasm] -> Adenosine Diphosphate [cytoplasm] + AM9 (cyclosporine) [extracellular] + Proton [cytoplasm] + Orthophosphate [cytoplasm] | several | - | - | -
Efflux of AM9 (cyclosporine) into portal blood (reversible) | AM9 (cyclosporine) [extracellular] -> AM9 (cyclosporine) [cytoplasm] | several | - | - | -
Efflux of AM9 (cyclosporine) into portal blood | AM9 (cyclosporine) [cytoplasm] -> AM9 (cyclosporine) [extracellular] | several | - | - | -
Oxidation of cyclosporine to AM9 in hepatocytes | cyclosporine [endoplasmic_reticulum] + Proton [endoplasmic_reticulum] + Nicotinamide Adenine Dinucleotide Phosphate - Reduced [endoplasmic_reticulum] + Oxygen [endoplasmic_reticulum] + 0.526455 prot_Q3UW87 [cytoplasm] -> AM9 (cyclosporine) [endoplasmic_reticulum] + Water [endoplasmic_reticulum] + Nicotinamide Adenine Dinucleotide Phosphate [endoplasmic_reticulum] | several | - | Cyp3a13 | -
Oxidation of cyclosporine to AM9 in hepatocytes | cyclosporine [endoplasmic_reticulum] + Proton [endoplasmic_reticulum] + Nicotinamide Adenine Dinucleotide Phosphate - Reduced [endoplasmic_reticulum] + Oxygen [endoplasmic_reticulum] + 0.357375 prot_Q2KHL4 [cytoplasm] -> AM9 (cyclosporine) [endoplasmic_reticulum] + Water [endoplasmic_reticulum] + Nicotinamide Adenine Dinucleotide Phosphate [endoplasmic_reticulum] | several | - | Cyp3a16 | -
Oxidation of cyclosporine to AM9 in hepatocytes | cyclosporine [endoplasmic_reticulum] + Proton [endoplasmic_reticulum] + Nicotinamide Adenine Dinucleotide Phosphate - Reduced [endoplasmic_reticulum] + Oxygen [endoplasmic_reticulum] + 3.34191 prot_Q9EQW4 [cytoplasm] -> AM9 (cyclosporine) [endoplasmic_reticulum] + Water [endoplasmic_reticulum] + Nicotinamide Adenine Dinucleotide Phosphate [endoplasmic_reticulum] | several | - | Cyp3a44 | -
Oxidation of cyclosporine to AM9 in hepatocytes | cyclosporine [endoplasmic_reticulum] + Proton [endoplasmic_reticulum] + Nicotinamide Adenine Dinucleotide Phosphate - Reduced [endoplasmic_reticulum] + Oxygen [endoplasmic_reticulum] + 0.304686 prot_Q3UEN8 [cytoplasm] -> AM9 (cyclosporine) [endoplasmic_reticulum] + Water [endoplasmic_reticulum] + Nicotinamide Adenine Dinucleotide Phosphate [endoplasmic_reticulum] | several | - | Cyp3a11 | -
Oxidation of cyclosporine to AM9 in hepatocytes | cyclosporine [endoplasmic_reticulum] + Proton [endoplasmic_reticulum] + Nicotinamide Adenine Dinucleotide Phosphate - Reduced [endoplasmic_reticulum] + Oxygen [endoplasmic_reticulum] + 0.228801 prot_A0A0G2JE14 [cytoplasm] -> AM9 (cyclosporine) [endoplasmic_reticulum] + Water [endoplasmic_reticulum] + Nicotinamide Adenine Dinucleotide Phosphate [endoplasmic_reticulum] | several | - | Cyp3a59 | -
Oxidation of cyclosporine to AM9 in hepatocytes | cyclosporine [endoplasmic_reticulum] + Proton [endoplasmic_reticulum] + Nicotinamide Adenine Dinucleotide Phosphate - Reduced [endoplasmic_reticulum] + Oxygen [endoplasmic_reticulum] + 1.23229 prot_D3YYZ0 [cytoplasm] -> AM9 (cyclosporine) [endoplasmic_reticulum] + Water [endoplasmic_reticulum] + Nicotinamide Adenine Dinucleotide Phosphate [endoplasmic_reticulum] | several | - | Cyp3a57 | -
Oxidation of cyclosporine to AM9 in hepatocytes | cyclosporine [endoplasmic_reticulum] + Proton [endoplasmic_reticulum] + Nicotinamide Adenine Dinucleotide Phosphate - Reduced [endoplasmic_reticulum] + Oxygen [endoplasmic_reticulum] + 0.224103 prot_Q9JMA7 [cytoplasm] -> AM9 (cyclosporine) [endoplasmic_reticulum] + Water [endoplasmic_reticulum] + Nicotinamide Adenine Dinucleotide Phosphate [endoplasmic_reticulum] | several | - | Cyp3a41b | -
Oxidation of cyclosporine to AM9 in hepatocytes | cyclosporine [endoplasmic_reticulum] + Proton [endoplasmic_reticulum] + Nicotinamide Adenine Dinucleotide Phosphate - Reduced [endoplasmic_reticulum] + Oxygen [endoplasmic_reticulum] + 0.131597 prot_Q9JMA7 [cytoplasm] -> AM9 (cyclosporine) [endoplasmic_reticulum] + Water [endoplasmic_reticulum] + Nicotinamide Adenine Dinucleotide Phosphate [endoplasmic_reticulum] | several | - | Cyp3a41a | -
Excretion of carboxy-gliclazide into bile | Adenosine Triphosphate [cytoplasm] + carboxy-gliclazide [cytoplasm] + Water [cytoplasm] -> Adenosine Diphosphate [cytoplasm] + carboxy-gliclazide [extracellular] + Proton [cytoplasm] + Orthophosphate [cytoplasm] | several | - | - | -
Excretion of carboxy-gliclazide into hepatic vein (reversible) | carboxy-gliclazide [extracellular] -> carboxy-gliclazide [cytoplasm] | several | - | - | -
CRGLZitr (reversible) | carboxy-gliclazide [cytoplasm] -> carboxy-gliclazide [endoplasmic_reticulum] | several | - | - | -
CRGLZitr | carboxy-gliclazide [endoplasmic_reticulum] -> carboxy-gliclazide [cytoplasm] | several | - | - | -
Excretion of carboxy-gliclazide into hepatic vein | carboxy-gliclazide [cytoplasm] -> carboxy-gliclazide [extracellular] | several | - | - | -
Oxidation of methyl-hydroxy-gliclazide to carboxy-gliclazide in hepatocytes | Methyl-hydroxy-gliclazide [endoplasmic_reticulum] + Oxygen [endoplasmic_reticulum] + 0.915963 prot_standard [cytoplasm] -> carboxy-gliclazide [endoplasmic_reticulum] + Water [endoplasmic_reticulum] + Proton [endoplasmic_reticulum] | several | - | - | -
CRVSM22itr | cerivastatin-M22 [endoplasmic_reticulum] -> cerivastatin-M22 [cytoplasm] | several | - | - | -
CRVSM22itr (reversible) | cerivastatin-M22 [cytoplasm] -> cerivastatin-M22 [endoplasmic_reticulum] | several | - | - | -
CRVSM31itr | cerivastatin-M31 [cytoplasm] -> cerivastatin-M31 [endoplasmic_reticulum] | several | - | - | -
CRVSM31itr (reversible) | cerivastatin-M31 [endoplasmic_reticulum] -> cerivastatin-M31 [cytoplasm] | several | - | - | -
Conjugation of cyclosporine with sulphate for excretion in hepatocytes | cyclosporine + 3'-Phosphoadenylyl Sulfate + 0.915963 prot_standard -> cyclosporine-sulphate + Proton + Adenosine 3,5-Bismonophosphate | cytoplasm | - | - | -
Efflux of cyclosporine-sulphate into bile | Adenosine Triphosphate [cytoplasm] + cyclosporine-sulphate [cytoplasm] + Water [cytoplasm] -> Adenosine Diphosphate [cytoplasm] + cyclosporine-sulphate [extracellular] + Proton [cytoplasm] + Orthophosphate [cytoplasm] | several | - | - | -
Efflux of cyclosporine-sulphate into hepatic vein (reversible) | cyclosporine-sulphate [extracellular] -> cyclosporine-sulphate [cytoplasm] | several | - | - | -
Efflux of cyclosporine-sulphate into hepatic vein | cyclosporine-sulphate [cytoplasm] -> cyclosporine-sulphate [extracellular] | several | - | - | -
CSAitr | cyclosporine [cytoplasm] -> cyclosporine [endoplasmic_reticulum] | several | - | - | -
CSAitr (reversible) | cyclosporine [endoplasmic_reticulum] -> cyclosporine [cytoplasm] | several | - | - | -
Uptake of cyclosporine by the enterocytes (reversible) | cyclosporine [cytoplasm] -> cyclosporine [extracellular] | several | - | - | -
Uptake of cyclosporine by the enterocytes | cyclosporine [extracellular] -> cyclosporine [cytoplasm] | several | - | - | -
Efflux of cyclosporine by P-gp from the enterocytes into lumen | Adenosine Triphosphate [cytoplasm] + cyclosporine [cytoplasm] + Water [cytoplasm] + 630.135 prot_A0A0G2JF49 [cytoplasm] -> Adenosine Diphosphate [cytoplasm] + cyclosporine [extracellular] + Proton [cytoplasm] + Orthophosphate [cytoplasm] | several | - | Abcb1b | -
Acetylation of cysteine-conjugate-acetaminophen in hepatocytes | Acetyl Coenzyme A + cysteine-conjugate-acetaminophen + 0.915963 prot_standard -> Coenzyme A + Proton + acetaminophen-mercapturate-conjugate/N-acetyl-cysteine-acetaminophen | cytoplasm | - | - | -
Efflux of acetaminophen-mercapturate-conjugate from enterocytes into portal blood | Adenosine Triphosphate [cytoplasm] + Water [cytoplasm] + acetaminophen-mercapturate-conjugate/N-acetyl-cysteine-acetaminophen [cytoplasm] + 0.645428 prot_Q9CVX4 [cytoplasm] -> Adenosine Diphosphate [cytoplasm] + Proton [cytoplasm] + acetaminophen-mercapturate-conjugate/N-acetyl-cysteine-acetaminophen [extracellular] + Orthophosphate [cytoplasm] | several | - | Abcc3 | -
Uptake of acetaminophen-mercapturate-conjugate by the hepatocytes | Adenosine Triphosphate [cytoplasm] + Water [cytoplasm] + acetaminophen-mercapturate-conjugate/N-acetyl-cysteine-acetaminophen [extracellular] + 0.645428 prot_Q9CVX4 [cytoplasm] -> Adenosine Diphosphate [cytoplasm] + Proton [cytoplasm] + acetaminophen-mercapturate-conjugate/N-acetyl-cysteine-acetaminophen [cytoplasm] + Orthophosphate [cytoplasm] | several | - | Abcc3 | -
CYSACMPitr | cysteine-conjugate-acetaminophen [endoplasmic_reticulum] -> cysteine-conjugate-acetaminophen [cytoplasm] | several | - | - | -
CYSACMPitr (reversible) | cysteine-conjugate-acetaminophen [cytoplasm] -> cysteine-conjugate-acetaminophen [endoplasmic_reticulum] | several | - | - | -
Efflux of cysteine-conjugate-acetaminophen into hepatic vein | Adenosine Triphosphate [cytoplasm] + cysteine-conjugate-acetaminophen [cytoplasm] + Water [cytoplasm] -> Adenosine Diphosphate [cytoplasm] + cysteine-conjugate-acetaminophen [extracellular] + Proton [cytoplasm] + Orthophosphate [cytoplasm] | several | - | - | -
Excretion of dehydro-gliclazide into bile | Adenosine Triphosphate [cytoplasm] + dehydro-gliclazide [cytoplasm] + Water [cytoplasm] -> Adenosine Diphosphate [cytoplasm] + dehydro-gliclazide [extracellular] + Proton [cytoplasm] + Orthophosphate [cytoplasm] | several | - | - | -
Excretion of dehydro-gliclazide into hepatic vein (reversible) | dehydro-gliclazide [extracellular] -> dehydro-gliclazide [cytoplasm] | several | - | - | -
Excretion of dehydro-gliclazide into hepatic vein | dehydro-gliclazide [cytoplasm] -> dehydro-gliclazide [extracellular] | several | - | - | -
Dehydrogenation of gliclazide to dehydro-gliclazide in hepatocytes | Gliclazide + Nicotinamide Adenine Dinucleotide Phosphate + 0.915963 prot_standard -> dehydro-gliclazide + Proton + Nicotinamide Adenine Dinucleotide Phosphate - Reduced | cytoplasm | - | - | -
Glucuronidation of des-isopropyl-dihydro-fluvastatin-tetranor | des-isopropyl-dihydro-fluvastatin-tetranor [endoplasmic_reticulum] + 0.915963 prot_standard [cytoplasm] + Uridine-5'-Diphosphate-Glucuronate [endoplasmic_reticulum] -> des-isopropyl-dihydro-fluvastatin-tetranor-glucuronide [endoplasmic_reticulum] + Proton [endoplasmic_reticulum] + Uridine Diphosphate [endoplasmic_reticulum] | several | - | - | -
FVSTETGLUitr (reversible) | des-isopropyl-dihydro-fluvastatin-tetranor-glucuronide [endoplasmic_reticulum] -> des-isopropyl-dihydro-fluvastatin-tetranor-glucuronide [cytoplasm] | several | - | - | -
FVSTETGLUitr | des-isopropyl-dihydro-fluvastatin-tetranor-glucuronide [cytoplasm] -> des-isopropyl-dihydro-fluvastatin-tetranor-glucuronide [endoplasmic_reticulum] | several | - | - | -
Exit of des-isopropyl-dihydro-fluvastatin-tetranor-glucuronide into hepatic vein for excretion in urine | des-isopropyl-dihydro-fluvastatin-tetranor-glucuronide [cytoplasm] -> des-isopropyl-dihydro-fluvastatin-tetranor-glucuronide [extracellular] | several | - | - | -
Exit of des-isopropyl-dihydro-fluvastatin-tetranor-glucuronide into hepatic vein for excretion in urine (reversible) | des-isopropyl-dihydro-fluvastatin-tetranor-glucuronide [extracellular] -> des-isopropyl-dihydro-fluvastatin-tetranor-glucuronide [cytoplasm] | several | - | - | -
FVSTETitr | des-isopropyl-dihydro-fluvastatin-tetranor [cytoplasm] -> des-isopropyl-dihydro-fluvastatin-tetranor [endoplasmic_reticulum] | several | - | - | -
FVSTETitr (reversible) | des-isopropyl-dihydro-fluvastatin-tetranor [endoplasmic_reticulum] -> des-isopropyl-dihydro-fluvastatin-tetranor [cytoplasm] | several | - | - | -
Exit of des-isopropyl-dihydro-fluvastatin-tetranor into hepatic vein for excretion in urine | des-isopropyl-dihydro-fluvastatin-tetranor [cytoplasm] -> des-isopropyl-dihydro-fluvastatin-tetranor [extracellular] | several | - | - | -
Exit of des-isopropyl-dihydro-fluvastatin-tetranor into hepatic vein for excretion in urine (reversible) | des-isopropyl-dihydro-fluvastatin-tetranor [extracellular] -> des-isopropyl-dihydro-fluvastatin-tetranor [cytoplasm] | several | - | - | -
GLYitr | Glycine [endoplasmic_reticulum] -> Glycine [cytoplasm] | several | - | - | -
GLYitr (reversible) | Glycine [cytoplasm] -> Glycine [endoplasmic_reticulum] | several | - | - | -
Excretion of gliclazide into bile | Adenosine Triphosphate [cytoplasm] + Gliclazide [cytoplasm] + Water [cytoplasm] -> Adenosine Diphosphate [cytoplasm] + Gliclazide [extracellular] + Proton [cytoplasm] + Orthophosphate [cytoplasm] | several | - | - | -
Uptake of gliclazide into enterocytes | Gliclazide [extracellular] -> Gliclazide [cytoplasm] | several | - | - | -
GLZitr | Gliclazide [cytoplasm] -> Gliclazide [endoplasmic_reticulum] | several | - | - | -
GLZitr (reversible) | Gliclazide [endoplasmic_reticulum] -> Gliclazide [cytoplasm] | several | - | - | -
Uptake of gliclazide into enterocytes (reversible) | Gliclazide [cytoplasm] -> Gliclazide [extracellular] | several | - | - | -
Oxidation of gliclazide to methyl-hydroxy-gliclazide in hepatocytes | Gliclazide [endoplasmic_reticulum] + Proton [endoplasmic_reticulum] + Nicotinamide Adenine Dinucleotide Phosphate - Reduced [endoplasmic_reticulum] + Oxygen [endoplasmic_reticulum] + 288.067 prot_D6RJ25 [cytoplasm] -> Water [endoplasmic_reticulum] + Methyl-hydroxy-gliclazide [endoplasmic_reticulum] + Nicotinamide Adenine Dinucleotide Phosphate [endoplasmic_reticulum] | several | - | Cyp2c66 | -
MHGLZitr | Methyl-hydroxy-gliclazide [endoplasmic_reticulum] -> Methyl-hydroxy-gliclazide [cytoplasm] | several | - | - | -
Excretion of Methyl-hydroxy-gliclazide into bile | Adenosine Triphosphate [cytoplasm] + Water [cytoplasm] + Methyl-hydroxy-gliclazide [cytoplasm] -> Adenosine Diphosphate [cytoplasm] + Proton [cytoplasm] + Methyl-hydroxy-gliclazide [extracellular] + Orthophosphate [cytoplasm] | several | - | - | -
Excretion of Methyl-hydroxy-gliclazide into hepatic vein (reversible) | Methyl-hydroxy-gliclazide [extracellular] -> Methyl-hydroxy-gliclazide [cytoplasm] | several | - | - | -
MHGLZitr (reversible) | Methyl-hydroxy-gliclazide [cytoplasm] -> Methyl-hydroxy-gliclazide [endoplasmic_reticulum] | several | - | - | -
Excretion of Methyl-hydroxy-gliclazide into hepatic vein | Methyl-hydroxy-gliclazide [cytoplasm] -> Methyl-hydroxy-gliclazide [extracellular] | several | - | - | -
Oxidation of gliclazide to methyl-hydroxy-gliclazide in hepatocytes | Gliclazide [endoplasmic_reticulum] + Proton [endoplasmic_reticulum] + Nicotinamide Adenine Dinucleotide Phosphate - Reduced [endoplasmic_reticulum] + Oxygen [endoplasmic_reticulum] + 0.127567 prot_Q148B1 [cytoplasm] -> Water [endoplasmic_reticulum] + Methyl-hydroxy-gliclazide [endoplasmic_reticulum] + Nicotinamide Adenine Dinucleotide Phosphate [endoplasmic_reticulum] | several | - | Cyp2c65 | -
Oxidation of gliclazide to methyl-hydroxy-gliclazide in hepatocytes | Gliclazide [endoplasmic_reticulum] + Proton [endoplasmic_reticulum] + Nicotinamide Adenine Dinucleotide Phosphate - Reduced [endoplasmic_reticulum] + Oxygen [endoplasmic_reticulum] + 0.127306 prot_Q9D816 [cytoplasm] -> Water [endoplasmic_reticulum] + Methyl-hydroxy-gliclazide [endoplasmic_reticulum] + Nicotinamide Adenine Dinucleotide Phosphate [endoplasmic_reticulum] | several | - | Cyp2c55 | -
Oxidation of gliclazide to methyl-hydroxy-gliclazide in hepatocytes | Gliclazide [endoplasmic_reticulum] + Proton [endoplasmic_reticulum] + Nicotinamide Adenine Dinucleotide Phosphate - Reduced [endoplasmic_reticulum] + Oxygen [endoplasmic_reticulum] + 0.126443 prot_Q64458 [cytoplasm] -> Water [endoplasmic_reticulum] + Methyl-hydroxy-gliclazide [endoplasmic_reticulum] + Nicotinamide Adenine Dinucleotide Phosphate [endoplasmic_reticulum] | several | - | Cyp2c29 | -